m9-EX_glcn_e:7.44Context_Model (extrevaro/e-merlin): Pyruvate metabolism
Organism: Pseudomonas putida KT2440
6 reactions and 11 genes.
The model file names no subsystems; reactions are grouped by the subsystem or pathway that their identifiers have in BiGG, VMH, KEGG or MetaCyc, so a group may be only a fragment of its pathway.

- Acetate + ATP C10H12N5O13P3 + CoA -> Acetyl-CoA + AMP C10H12N5O7P + Diphosphate in the cytosol. Acetyl-CoA synthetase (EC 6.2.1.1), encoded by PP_3071 or PP_4487 or PP_4702.
- Acetyl-CoA + Phosphate <-> Acetyl phosphate + CoA in the cytosol. Phosphotransacetylase (EC 2.3.1.8), encoded by PP_0774.
- Acetaldehyde + CoA + NAD+ <-> Acetyl-CoA + H+ + NADH in the cytosol. Acetaldehyde dehydrogenase (acetylating) (EC 1.2.1.10), encoded by pWW0_093.
- D-Lactate + NAD+ <-> H+ + NADH + Pyruvate in the cytosol. D-lactate dehydrogenase (EC 1.1.1.28), encoded by PP_1649.
- FAD + L-Malate -> FADH2 + Oxaloacetate in the cytosol. (S)-Malate:(acceptor) oxidoreductase (EC 1.1.5.4), encoded by PP_0751 or PP_1251 or PP_2925.
- Ethanol + NAD+ <-> Acetaldehyde + H+ + NADH in the cytosol. Alcohol dehydrogenase (ethanol) (EC 1.1.1.1, 1.1.1.71), encoded by PP_1616 or PP_3839.

Genes: PP_3071, PP_4487, PP_4702, PP_1649, PP_0774, PP_0751, PP_1251, PP_2925, pWW0_093, PP_1616, PP_3839